765963.4 (emmamglass/PATHGENN): Pentose phosphate pathway
Organism: Helicobacter pylori PeCan4
14 reactions and 14 genes.
The model file names no subsystems; reactions are grouped by the subsystem or pathway that their identifiers have in BiGG, VMH, KEGG or MetaCyc, so a group may be only a fragment of its pathway.
Identifiers like hpc:HPPC_03760 are KEGG genes, often of other species, which seem to stand in for this genome's matching genes.

reaction | equation | compartment | EC | gene rule | PMID
5-phosphoribose pyrophosphorylase | ATP + ribose-5-phosphate <=> PRPP + AMP + H+ | cytosol | 2.7.6.1 | hpc:HPPC_03760 | -
Phosphoglucomutase | Ribose 1-phosphate <=> alpha-D-Ribose 5-phosphate | cytosol | 5.4.2.2, 5.4.2.7 | stur:STURON_00823 or hpc:HPPC_05760 or hpc:HPPC_06270 | -
Transketolase | D-Xylulose5-phosphate + alpha-D-Ribose 5-phosphate <=> Glyceraldehyde3-phosphate + Sedoheptulose7-phosphate | cytosol | 2.2.1.1 | hpc:HPPC_01820 | -
D-Fructose 6-phosphate:D-glyceraldehyde-3-phosphate glycolaldehyde transferase | D-Xylulose5-phosphate + D-Erythrose4-phosphate <=> 6-O-phosphonato-beta-D-fructofuranose + Glyceraldehyde3-phosphate | cytosol | 2.2.1.1 | hpc:HPPC_01820 | -
2-Dehydro-3-Deoxy-D-Gluconate-6-Phosphate D-Glyceraldehyde-3-Phosphate-Lyase | 2-Keto-3-deoxy-6-phosphogluconate <=> Pyruvate + Glyceraldehyde3-phosphate | cytosol | 4.1.2.-, 4.1.2.14 | hpc:HPPC_05335 | -
2-Deoxy-D-Ribose-5-Phosphate Acetaldehyde-Lyase (D-Glyceraldehyde-3-Phosphate-Forming) | deoxyribose-5-phosphate <=> Acetaldehyde + Glyceraldehyde3-phosphate | cytosol | 4.1.2.4 | tid:Thein_0176 | -
Transaldolase | Glyceraldehyde3-phosphate + Sedoheptulose7-phosphate <=> D-fructose-6-phosphate + D-Erythrose4-phosphate | cytosol | 2.2.1.2 | hpc:HPPC_07335 | -
5-phosphoribose isomerase | ribose-5-phosphate <=> D-Ribulose5-phosphate | cytosol | 5.3.1.6 | hpc:HPPC_02845 | -
Phosphogluconate Dehydrogenase (Decarboxylating) | 6-Phospho-D-gluconate + NADP <=> NADPH + CO2 + D-Ribulose5-phosphate | cytosol | 1.1.1.351, 1.1.1.44 | snu:SPNA45_01674 | -
Erythrose-4-Phosphate Epimerase | D-Ribulose5-phosphate <=> D-Xylulose5-phosphate | cytosol | 5.1.3.1 | hpc:HPPC_07610 | -
2-Deoxy-D-ribose 1-phosphate 1,5-phosphomutase | deoxyribose-1-phosphate <=> deoxyribose-5-phosphate | cytosol | 5.4.2.7 | hpc:HPPC_05760 | -
6-phosphoglucose dehydrogenase | beta-D-Glucose 6-phosphate + NADP <=> NADPH + H+ + 6-phospho-D-glucono-1-5-lactone | cytosol | 1.1.1.49 | hpc:HPPC_05345 | -
6-Phosphogluconolactonase | 6-phospho-D-glucono-1-5-lactone + H2O <=> H+ + 6-Phospho-D-gluconate | cytosol | 3.1.1.31 | hpc:HPPC_05350 | -
6-Phospho-D-gluconate hydro-lyase(2-dehydro-3-deoxy-6-phospho-D-gluconate-forming) | 6-Phospho-D-gluconate => 2-Dehydro-3-deoxy-D-galactonate 6-phosphate + H2O | cytosol | 4.2.1.12 | hpc:HPPC_05340 | -

Genes: hpc:HPPC_01820, hpc:HPPC_03760, stur:STURON_00823, hpc:HPPC_05760, hpc:HPPC_06270, hpc:HPPC_02845, hpc:HPPC_05335, snu:SPNA45_01674, hpc:HPPC_05350, hpc:HPPC_05345, hpc:HPPC_05340, tid:Thein_0176, hpc:HPPC_07610, hpc:HPPC_07335